AGORA2 Klebsiella pneumoniae subsp pneumoniae LZ: Plant polysaccharide degradation
Organism: Klebsiella pneumoniae subsp pneumoniae LZ
10 reactions and 9 genes.
Reactions are grouped by the subsystem they have in other AGORA2 strains.

reaction | equation | compartment | EC | gene rule | PMID
ABGAFT: UDP-apiose:apigenin 7-O-beta-D-glucoside 2-O-beta-D-apiofuranosyltransferase | Apigenin 7-O-beta-D-glucoside + UDP-apiose <=> Apigenin 7-O-[beta-D-apiosyl-(1->2)-beta-D-glucoside] + H+ + UDP | cytoplasm | - | Y1W_RS0108865 | -
ARABASE3epp: arabinotriose arabinosidase, periplasmatic | Arabinotriose + 2 H2O => 3 L-arabinose | periplasm | - | - | -
ARABPT: ATP:L-arabinose 1-phosphotransferase | L-arabinose + ATP <=> ADP + beta-L-Arabinose 1-phosphate | cytoplasm | - | Y1W_RS0120980 or WP_002882885.1 | -
STYSGH: a-galactosidase (stachyose) | H2O + Stachyose <=> D-Galactose + Raffinose | cytoplasm | 3.2.1.22 | Y1W_RS0120930 or Y1W_RS0110090 or WP_016947354.1 | -
RAFGH: Raffinose galactohydrolase | H2O + Raffinose => D-Galactose + Sucrose | cytoplasm | 3.2.1.22 | Y1W_RS0120930 or WP_016947354.1 or Y1W_RS0110090 | -
SUCR: sucrose hydrolyzing enzyme | H2O + Sucrose => D-Fructose + D-glucose | cytoplasm | 3.2.1.26 | - | -
RAFH: raffinose hydrolyzing enzyme | H2O + Raffinose => D-Fructose + Melibiose | cytoplasm | 3.2.1.26 | - | -
GALS3: a-galactosidase (melibiose) | H2O + Melibiose => D-Galactose + D-glucose | cytoplasm | 3.2.1.22 | WP_016947354.1 or Y1W_RS0110090 or Y1W_RS0120930 | -
VCNH: Vicianin hydrolase | Benzaldehyde cyanohydrin + Vicianose <=> H2O + (R)-Vicianin | cytoplasm | - | Y1W_RS0105205 or Y1W_RS0109255 or Y1W_RS0101985 | -
XYLOTTR_DEG: Xylotetraose degradation | 4 H2O + Xylooligosaccharide, xylotetraose => 4 aldehydo-D-xylose | cytoplasm | - | - | -